Path2Models BMID000000140649: D-Arginine and D-ornithine metabolism
Organism: Desulfohalobium retbaense (strain DSM 5692)
3 reactions and 1 gene.
The model assigns no subsystems; reactions are grouped by the KEGG pathway of their KEGG reaction, so a group may be only a fragment of its pathway. Arrows are two-way because the pipeline did not curate directions.

- D-argininium(1+) + a 2-oxocarboxylate <=> 5-guanidino-2-oxopentanoate + a D-amino acid in the intracellular. D-Arginine:2-oxoglutarate aminotransferase (EC 2.6.1.21), encoded by Dret_1208. KEGG R02924.
- D-ornithinium(1+) + a 2-oxocarboxylate <=> 5-amino-2-oxopentanoic acid zwitterion + a D-amino acid in the intracellular. D-Ornithine:2-oxoglutarate aminotransferase (EC 2.6.1.21), encoded by Dret_1208. KEGG R02459.
- NH4(+) + 5-amino-2-oxopentanoic acid zwitterion + hydrogen peroxide <=> D-ornithinium(1+) + H2O + dioxygen in the intracellular. D-Ornithine:oxygen oxidoreductase (deaminating) (EC 1.4.3.3), encoded by Dret_1208. KEGG R02457.